Transport, extracellular in an organism or community that the file does not name
Subsystem of NT5052 (franciscozorrilla/melanie_screen_GEMs), a genome-scale metabolic model of an organism or community that the file does not name. It holds 36 reactions and 19 genes.
The model file names no subsystems; reactions are grouped by the subsystem or pathway that their identifiers have in BiGG, VMH, KEGG or MetaCyc, so a group may be only a fragment of its pathway.

1. Acetaldehyde reversible transport (ACALDt)
   Acetaldehyde [extracellular space] ⇌ Acetaldehyde [cytosol]
   Genes: none (spontaneous)

2. Adenine transport in via proton symport (ADEt2)
   Adenine [extracellular space] + H+ [extracellular space] → Adenine [cytosol] + H+ [cytosol]
   Genes: NZ_JADNLF010000003_1_225

3. L-asparate transport via proton symport (3 H) (ASPt2_3)
   L-Aspartate [extracellular space] + 3 H+ [extracellular space] → L-Aspartate [cytosol] + 3 H+ [cytosol]
   Genes: NZ_JADNLF010000012_1_84

4. Benzoate transport (diffusion) (BZt)
   Benzoate [extracellular space] ⇌ Benzoate [cytosol]
   Genes: none (spontaneous)

5. Choline transport via proton symport (CHLt2)
   Choline [extracellular space] + H+ [extracellular space] ⇌ Choline [cytosol] + H+ [cytosol]

6. CO2 transporter via diffusion (CO2t)
   CO2 [extracellular space] ⇌ CO2 [cytosol]
   Genes: none (spontaneous)

7. Deoxyadenosine transport in via proton symport (DADNt2)
   Deoxyadenosine [extracellular space] + H+ [extracellular space] → Deoxyadenosine [cytosol] + H+ [cytosol]
   Genes: NZ_JADNLF010000002_1_285

8. Deoxycytidine transport in via proton symport (DCYTt2)
   Deoxycytidine [extracellular space] + H+ [extracellular space] → Deoxycytidine [cytosol] + H+ [cytosol]
   Genes: NZ_JADNLF010000002_1_285

9. Deoxyguanosine transport in via proton symport (DGSNt2)
   Deoxyguanosine [extracellular space] + H+ [extracellular space] → Deoxyguanosine [cytosol] + H+ [cytosol]
   Genes: NZ_JADNLF010000002_1_285

10. Deoxyinosine transport in via proton symport (DINSt2)
   Deoxyinosine [extracellular space] + H+ [extracellular space] → Deoxyinosine [cytosol] + H+ [cytosol]
   Genes: NZ_JADNLF010000002_1_285

11. Deoxyribose transport via ABC system (DRIBabc)
   ATP [cytosol] + H2O [cytosol] + Deoxyribose [extracellular space] → ADP [cytosol] + H+ [cytosol] + Phosphate [cytosol] + Deoxyribose [cytosol]
   Genes: NZ_JADNLF010000009_1_142

12. Deoxyuridine transport in via proton symport (DURIt2)
   Deoxyuridine [extracellular space] + H+ [extracellular space] → Deoxyuridine [cytosol] + H+ [cytosol]
   Genes: NZ_JADNLF010000002_1_285

13. L-fucose transport via proton symport (FUCt)
   L-Fucose [extracellular space] + H+ [extracellular space] ⇌ L-Fucose [cytosol] + H+ [cytosol]
   Genes: NZ_JADNLF010000003_1_196

14. Fumarate transport via proton symport (3 H) (FUMt2_3)
   Fumarate [extracellular space] + 3 H+ [extracellular space] → Fumarate [cytosol] + 3 H+ [cytosol]
   Genes: NZ_JADNLF010000012_1_84

15. D-glucose transport in via proton symport (GLCt2)
   D-Glucose [extracellular space] + H+ [extracellular space] → D-Glucose [cytosol] + H+ [cytosol]
   Genes: NZ_JADNLF010000001_1_107 or NZ_JADNLF010000003_1_196

16. Guanosine transport in via proton symport (GSNt2)
   Guanosine [extracellular space] + H+ [extracellular space] → Guanosine [cytosol] + H+ [cytosol]
   Genes: NZ_JADNLF010000002_1_285

17. Glutathione transport (GTHRDt2)
   Reduced glutathione [extracellular space] → Reduced glutathione [cytosol]

18. Guanine reversible transport via proton symport (GUAt2r)
   Guanine [extracellular space] + H+ [extracellular space] → Guanine [cytosol] + H+ [cytosol]
   Genes: NZ_JADNLF010000003_1_225

19. H2O transport via diffusion (H2Ot)
   H2O [extracellular space] ⇌ H2O [cytosol]
   Genes: none (spontaneous)

20. H2St
   Hydrogen sulfide [extracellular space] ⇌ Hydrogen sulfide [cytosol]
   Genes: none (spontaneous)

21. Potassium reversible transport  via proton symport (Kt2r)
   H+ [extracellular space] + Potassium [extracellular space] → H+ [cytosol] + Potassium [cytosol]
   Genes: NZ_JADNLF010000006_1_151 or NZ_JADNLF010000006_1_210 or NZ_JADNLF010000006_1_211 or NZ_JADNLF010000007_1_113

22. Lactose transport via proton symport (LCTSt)
   H+ [extracellular space] + Lactose [extracellular space] ⇌ H+ [cytosol] + Lactose [cytosol]

23. Malate transport via proton symport (3 H) (MALt2_3)
   3 H+ [extracellular space] + L-Malate [extracellular space] → 3 H+ [cytosol] + L-Malate [cytosol]
   Genes: NZ_JADNLF010000012_1_84

24. Melibiose transport in via symport (MELIBt2)
   H+ [extracellular space] + Melibiose [extracellular space] → H+ [cytosol] + Melibiose [cytosol]

25. Sodium proton antiporter  HNA is 11 (NAt3_1)
   Sodium [cytosol] + H+ [extracellular space] → H+ [cytosol] + Sodium [extracellular space]
   Genes: NZ_JADNLF010000003_1_226 or NZ_JADNLF010000009_1_135 or NZ_JADNLF010000011_1_39 or NZ_JADNLF010000013_1_38

26. Ammonia reversible transport (NH4t)
   Ammonium [extracellular space] ⇌ Ammonium [cytosol]
   Genes: NZ_JADNLF010000009_1_161 (can also be spontaneous)

27. NO transport (diffusion) (NOt)
   Nitric oxide [extracellular space] ⇌ Nitric oxide [cytosol]

28. O2 transport  diffusion (O2t)
   O2 [extracellular space] ⇌ O2 [cytosol]
   Genes: none (spontaneous)

29. Phosphate reversible transport via symport (PIt2r)
   H+ [extracellular space] + Phosphate [extracellular space] ⇌ H+ [cytosol] + Phosphate [cytosol]
   Genes: NZ_JADNLF010000010_1_69

30. Na+/Proline-L symporter (PROt4)
   Sodium [extracellular space] + L-Proline [extracellular space] → Sodium [cytosol] + L-Proline [cytosol]
   Genes: NZ_JADNLF010000005_1_88

31. SO4t4 2 (SO4t4_2)
   2 Sodium [extracellular space] + Sulfate [extracellular space] → 2 Sodium [cytosol] + Sulfate [cytosol]
   Genes: NZ_JADNLF010000002_1_266

32. Spermidine transport out via proton antiport (SPMDt3)
   Spermidine [cytosol] + H+ [extracellular space] → H+ [cytosol] + Spermidine [extracellular space]

33. Succintate transport via proton symport (3 H) (SUCCt2_3)
   3 H+ [extracellular space] + Succinate [extracellular space] → 3 H+ [cytosol] + Succinate [cytosol]
   Genes: NZ_JADNLF010000012_1_84

34. Urea transport via facilitate diffusion (UREAt)
   Urea [extracellular space] ⇌ Urea [cytosol]
   Genes: NZ_JADNLF010000010_1_118

35. Uridine transport in via proton symport (URIt2)
   H+ [extracellular space] + Uridine [extracellular space] → H+ [cytosol] + Uridine [cytosol]
   Genes: NZ_JADNLF010000002_1_285

36. Xanthosine transport in via proton symport (XTSNt2)
   H+ [extracellular space] + Xanthosine [extracellular space] ⇌ H+ [cytosol] + Xanthosine [cytosol]
   Genes: NZ_JADNLF010000002_1_285